kegg_model (ArnaudBelcour/kegg2bipartitegraph): Pikromycin/methymycin biosynthesis, methylmalonyl-CoA + malonyl-CoA => narbonolide/10-deoxymethynolide => pikromycin/methymycin
Organism: an organism or community that the file does not name
6 reactions and 7 genes.

1. (2S)-methylmalonyl-CoA:malonyl-CoA malonyltransferase (10-deoxymethynolide forming)
   5 (S)-Methylmalonyl-CoA + Malonyl-CoA + 5 NADPH + 5 H+ → 10-Deoxymethynolide + 6 CoA + 6 CO2 + 5 NADP+ + 2 H2O  (cytosol)
   Genes: K16000 or K16001 or K16002

2. dTDP-3-dimethylamino-3,4,6-trideoxy-alpha-D-glucopyranose:10-deoxymethynolide 3-dimethylamino-4,6-dideoxy-alpha-D-glucosyltransferase
   10-Deoxymethynolide + dTDP-D-desosamine → 10-Deoxymethymycin + dTDP  (cytosol)
   Genes: K16004 or K16005

3. 10-deoxymethymycin,reduced ferredoxin:oxygen oxidoreductase (methymycin-forming)
   10-Deoxymethymycin + 2 Reduced ferredoxin + Oxygen + 2 H+ → Methymycin + 2 Oxidized ferredoxin + H2O  (cytosol)
   Genes: K16006

4. (2S)-methylmalonyl-CoA:malonyl-CoA malonyltransferase (narbonolide forming)
   6 (S)-Methylmalonyl-CoA + Malonyl-CoA + 5 NADPH + 5 H+ → Narbonolide + 7 CoA + 7 CO2 + 5 NADP+ + 2 H2O  (cytosol)
   Genes: K16000 or K16001 or K16002 or K16003

5. dTDP-3-dimethylamino-3,4,6-trideoxy-alpha-D-glucopyranose:narbonolide 3-dimethylamino-4,6-dideoxy-alpha-D-glucosyltransferase
   Narbonolide + dTDP-D-desosamine → Narbomycin + dTDP  (cytosol)
   Genes: K16004 or K16005

6. narbomycin,reduced ferredoxin:oxygen oxidoreductase (pikromycin-forming)
   Narbomycin + 2 Reduced ferredoxin + 2 H+ + Oxygen → Pikromycin + 2 Oxidized ferredoxin + H2O  (cytosol)
   Genes: K16006